One subsystem of acAMD-5_SEED_model (celawson87/reverseEcology), a genome-scale metabolic model of an organism or community that the file does not name: 7 reactions and 6 genes.
The model file names no subsystems; reactions are grouped by the subsystem or pathway that their identifiers have in BiGG, VMH, KEGG or MetaCyc, so a group may be only a fragment of its pathway.

- H2O + 4-(Phosphonooxy)-threonine => 4-Hydroxy-L-threonine + H+ + Phosphate in the cytosol_0. O-Phospho-4-hydroxy-L-threonine phospho-lyase (adding water) (EC 4.2.3.1), encoded by kb|g.261693.CDS.1211.
- H2O + Pyridoxamine phosphate + O2 => Pyridoxal phosphate + NH3 + H2O2 in the cytosol_0. Pyridoxamine-5'-phosphate:oxygen oxidoreductase (deaminating) (EC 1.4.3.5), encoded by kb|g.261693.CDS.573.
- D-Ribulose5-phosphate + Glyceraldehyde3-phosphate + L-Glutamine => 2 H+ + Pyridoxal phosphate + Phosphate + 3 H2O + L-Glutamate in the cytosol_0. rxn05144, encoded by kb|g.261693.CDS.1040 or kb|g.261693.CDS.1041.
- 4-(Phosphonooxy)-threonine + 2-Oxoglutarate <=> 2-Oxo-3-hydroxy-4-phosphobutanoate + L-Glutamate in the cytosol_0. O-Phospho-4-hydroxy-L-threonine:2-oxoglutarate aminotransferase (EC 2.6.1.52), encoded by kb|g.261693.CDS.572.
- D-Erythrose4-phosphate + H2O + NAD => 2 H+ + NADH + 4-Phosphoerythronate in the cytosol_0. D-erythrose 4-phosphate:NAD+ oxidoreductase (EC 1.2.1.72), encoded by kb|g.261693.CDS.1077.
- O2 + Pyridoxine phosphate => Pyridoxal phosphate + H2O2 in the cytosol_0. Pyridoxine 5-phosphate:oxygen oxidoreductase (deaminating) (EC 1.4.3.5), encoded by kb|g.261693.CDS.573.
- H+ + 2-Amino-3-oxo-4-phosphonooxybutyrate => CO2 + 3-Amino-2-oxopropyl phosphate in the cytosol_0. rxn05116, encoded by unknown gene.

Subsystem: Vitamin B6 metabolism